# Phosphatidylethanolamine Biosynthesis PE(PGE2/18:0) (SMP0127655, PW129274)

Organism: Homo sapiens
Category: Metabolite Pathway / Metabolic

## Summary
Phosphatidylethanolamines (PE) are a class of phospholipids that incorporate a phosphoric acid headgroup into a diacylglycerol backbone. They are the second most abundant phospholipid in eukaryotic cell membranes, and contrary to phosphatidylcholine, it is concentrated with phosphatidylserine in the cell membrane's inner leaflet. In Homo sapiens, there exist two phosphatidylethanolamine biosynthesis pathways. In the visualization, all enzymes that are dark green in colour are membrane-localized. The first pathway synthesizes phosphatidylethanolamine from ethanolamine via the Kennedy pathway. First, the cytosol-localized enzyme choline/ethanolamine kinase catalyzes the conversion of choline into phosphocholine. Second, choline-phosphate cytidylyltransferase, localized to the endoplasmic reticulum membrane, catalyzes the conversion of phosphocholine to CDP-choline. Last, choline/ethanolaminephosphotransferase catalyzes phosphatidylcholine biosynthesis from CDP-choline. It requires either magnesium or manganese ions as cofactors. Phosphatidylethanolamine is also synthesized from phosphatidylserine at the mitochondrial inner membrane by phosphatidylserine decarboxylase. Phosphatidylserine, itself, is synthesized using a base-exchange reaction with phosphatidylcholine. This reaction is catalyzed by phosphatidylserine synthase which is located in the endoplasmic reticulum membrane.

## Reactions among these elements
1. Ethanolamine + Adenosine triphosphate => O-Phosphoethanolamine + Adenosine diphosphate + Hydrogen Ion; enzyme: Choline/ethanolamine kinase (CHKA)
2. Cytidine triphosphate + O-Phosphoethanolamine => Pyrophosphate + CDP-ethanolamine; enzyme: Ethanolamine-phosphate cytidylyltransferase (PCYT2)

## Proteins
Choline/ethanolamine kinase (CHKB, Q9Y259); Ethanolamine-phosphate cytidylyltransferase (PCYT2, Q99447); PhosphatidylSerine SYnthase; Choline/EthanolaminePhosphoTransferase

## Genes in the diagram
CHKA, PTDSS1, PISD, CEPT1

## Metabolites
Adenosine diphosphate; Adenosine triphosphate; Carbon dioxide; CDP-ethanolamine; Choline; Cytidine monophosphate; Cytidine triphosphate; Ethanolamine; Hydrogen Ion; L-Serine; O-Phosphoethanolamine; Phosphatidylcholine; Pyrophosphate

## References
PMID 22791820, PMID 10893425, PMID 19915674, PMID 1618328, PMID 16554811, PMID 15489334, PMID 9083101, PMID 14702039